One subsystem of iCTH669 (jonathanrsr/ChE-411-Project), a genome-scale metabolic model of an organism or community that the file does not name: 12 reactions and 14 genes.
The model file names no subsystems; reactions are grouped by the subsystem or pathway that their identifiers have in BiGG, VMH, KEGG or MetaCyc, so a group may be only a fragment of its pathway.

- APS_c + ATP_c → ADP_c + H plus c + 3 phosphoadenylylsulfate c in the cytosol. Adenylyl-sulfate kinase (EC 2.7.1.25), encoded by GenBank_sulfate_adenylyltransferase,_large_subunit_Clo1313_0120.
- H plus c + Mercaptopyruvate_c + NADH_c → 3 Mercaptolactate c + NAD_c in the cytosol. 3-Mercaptolactate:NAD+ oxidoreductase irreversible (EC 1.1.1.27), encoded by GenBank_L__lactate_dehydrogenase_Clo1313_1878 or GenBank_L__lactate_dehydrogenase_Clo1313_1160.
- 3 phosphoadenylylsulfate c + Reduced thioredoxin → H plus c + Adenosine 3 5 bisphosphate c + Sulfite_c + Oxidized thioredoxin in the cytosol. Phosphoadenylyl-sulfate reductase (thioredoxin) (EC 1.8.4.8), encoded by GenBank_adenylylsulfate_reductase,_thioredoxin_dependent_Clo1313_0118 or GenBank_phosphoadenosine_phosphosulfate_reductase_Clo1313_0119.
- H2O_c + Adenosine 3 5 bisphosphate c → AMP_c + Phosphate_c in the cytosol. 3',5'-bisphosphate nucleotidase (EC 2.7.1.25), encoded by GenBank_sulfate_adenylyltransferase,_large_subunit_Clo1313_0120.
- APS_c + Phosphate_c → ADP_c + H plus c + Sulfate_c in the cytosol. IDP-apyrase (EC 2.7.7.5), no gene assigned. Closed in the default model.
- Acetyl CoA c + L Serine c → O Acetyl L serine c + CoA_c in the cytosol. Serine O-acetyltransferase (EC 2.3.1.30), encoded by GenBank_serine_O__acetyltransferase_Clo1313_2724.
- O Acetyl L serine c + H2S_c → Acetate_c + L Cysteine c in the cytosol. Cysteine synthase (EC 2.5.1.47, 2.5.1.65), encoded by GenBank_cysteine_synthase_A_Clo1313_2532 or GenBank_Pyridoxal__5'__phosphate__dependent_protein_beta_subunit_Clo1313_2326.
- Cys Gly c + H2O_c ⇌ L Cysteine c + Glycine_c in the cytosol. Alanyl aminopeptidase (cys-gly) (EC 3.4.11.1, 3.4.11.2, 3.4.11.23, 3.4.13.3), encoded by GenBank_aminoacyl__histidine_dipeptidase_Clo1313_0700.
- O Acetyl L serine c + H2S2O3_c → Acetate_c + H plus c + S sulfocysteine c in the cytosol. O-acetyl-L-serine sulfhydrylase (EC 2.5.1.47, 2.5.1.48), encoded by GenBank_cysteine_synthase_A_Clo1313_2532 or GenBank_Pyridoxal__5'__phosphate__dependent_protein_beta_subunit_Clo1313_2326 or GenBank_Cys/Met_metabolism_pyridoxal__phosphate__dependent_protein_Clo1313_0388.
- O Acetyl L serine c + Reduced thioredoxin + H2S2O3_c → Acetate_c + L Cysteine c + H plus c + Sulfite_c + Oxidized thioredoxin in the cytosol. Cysteine synthase Thiosulfate (EC 2.5.1.47, 2.5.1.49), encoded by GenBank_cysteine_synthase_A_Clo1313_2532 or GenBank_Pyridoxal__5'__phosphate__dependent_protein_beta_subunit_Clo1313_2326 or GenBank_O__acetylhomoserine/O__acetylserine_sulfhydrylase_Clo1313_2534 or GenBank_Cysteine_synthase_Clo1313_2335.
- L Glutamate c + Mercaptopyruvate_c → 2 Oxoglutarate c + L Cysteine c in the cytosol. Cysteine transaminase (EC 2.6.1.1), encoded by GenBank_aminotransferase_class_I_and_II_Clo1313_1467 or GenBank_aminotransferase_class_I_and_II_Clo1313_1657.
- L Cysteate c + 2 Oxoglutarate c ⇌ 3 Sulfopyruvate c + L Glutamate c in the cytosol. Aspartate aminotransferase, cysteate forming (EC 2.6.1.1), encoded by GenBank_aminotransferase_class_I_and_II_Clo1313_1467 or GenBank_aminotransferase_class_I_and_II_Clo1313_1657.

Genes: GenBank_sulfate_adenylyltransferase,_large_subunit_Clo1313_0120, GenBank_serine_O__acetyltransferase_Clo1313_2724, GenBank_aminotransferase_class_I_and_II_Clo1313_1467, GenBank_aminotransferase_class_I_and_II_Clo1313_1657, GenBank_cysteine_synthase_A_Clo1313_2532, GenBank_Pyridoxal__5'__phosphate__dependent_protein_beta_subunit_Clo1313_2326, GenBank_aminoacyl__histidine_dipeptidase_Clo1313_0700, GenBank_adenylylsulfate_reductase,_thioredoxin_dependent_Clo1313_0118, GenBank_phosphoadenosine_phosphosulfate_reductase_Clo1313_0119, GenBank_L__lactate_dehydrogenase_Clo1313_1878, GenBank_L__lactate_dehydrogenase_Clo1313_1160, GenBank_Cys/Met_metabolism_pyridoxal__phosphate__dependent_protein_Clo1313_0388, GenBank_O__acetylhomoserine/O__acetylserine_sulfhydrylase_Clo1313_2534, GenBank_Cysteine_synthase_Clo1313_2335

Subsystem: Cysteine Metabolism